A KEGG organism pathway
Organism: Paenibacillus donghaensis (Prokaryotes > Bacteria > Bacilli > Paenibacillus)
Genes are placed on KEGG's reference pathway by orthology. The organism may not use every step.

Reaction sequence 1:
(1) Pyruvate => (S)-2-Acetolactate. (S)-2-Acetolactate + CO2 <=> 2 Pyruvate (R00226, EC 2.2.1.6). Catalysed by acetolactate synthase I/II/III large subunit: ilvB (B9T62_01765); acetolactate synthase I/III small subunit: B9T62_01770.
(2) (S)-2-Acetolactate <=> 3-Hydroxy-3-methyl-2-oxobutanoic acid (R05071, EC 1.1.1.86). Catalysed by ketol-acid reductoisomerase: B9T62_01775.
(3) 3-Hydroxy-3-methyl-2-oxobutanoic acid => (R)-2,3-Dihydroxy-3-methylbutanoate. (R)-2,3-Dihydroxy-3-methylbutanoate + NADP+ <=> 3-Hydroxy-3-methyl-2-oxobutanoic acid + NADPH + H+ (R04440, EC 1.1.1.86). Catalysed by ketol-acid reductoisomerase: B9T62_01775.
Alternative to steps 2-3: (S)-2-Acetolactate => (R)-2,3-Dihydroxy-3-methylbutanoate. (R)-2,3-Dihydroxy-3-methylbutanoate + NADP+ <=> (S)-2-Acetolactate + NADPH + H+ (R04439, EC 1.1.1.86). Catalysed by ketol-acid reductoisomerase: B9T62_01775.
(4) (R)-2,3-Dihydroxy-3-methylbutanoate => 3-Methyl-2-oxobutanoic acid. (R)-2,3-Dihydroxy-3-methylbutanoate <=> 3-Methyl-2-oxobutanoic acid + H2O (R04441, EC 4.2.1.9). Catalysed by dihydroxy-acid dehydratase: ilvD (B9T62_03595).
(5) 3-Methyl-2-oxobutanoic acid <=> L-Valine. L-Valine + 2-Oxoglutarate <=> 3-Methyl-2-oxobutanoic acid + L-Glutamate (R01214, EC 2.6.1.42). Catalysed by branched-chain amino acid aminotransferase: ilvE (B9T62_24995).
(6) New starting compound: 2-Oxobutanoate => (S)-2-Aceto-2-hydroxybutanoate. Pyruvate + 2-Oxobutanoate <=> (S)-2-Aceto-2-hydroxybutanoate + CO2 (R08648, EC 2.2.1.6). Catalysed by acetolactate synthase I/II/III large subunit: ilvB; acetolactate synthase I/III small subunit: B9T62_01770.
(7) (S)-2-Aceto-2-hydroxybutanoate <=> (R)-3-Hydroxy-3-methyl-2-oxopentanoate (R05069, EC 1.1.1.86). Catalysed by ketol-acid reductoisomerase: B9T62_01775.
(8) (R)-3-Hydroxy-3-methyl-2-oxopentanoate => (R)-2,3-Dihydroxy-3-methylpentanoate. (R)-2,3-Dihydroxy-3-methylpentanoate + NADP+ <=> (R)-3-Hydroxy-3-methyl-2-oxopentanoate + NADPH + H+ (R05068, EC 1.1.1.86). Catalysed by ketol-acid reductoisomerase: B9T62_01775.
(9) (R)-2,3-Dihydroxy-3-methylpentanoate => (S)-3-Methyl-2-oxopentanoic acid. (R)-2,3-Dihydroxy-3-methylpentanoate <=> (S)-3-Methyl-2-oxopentanoic acid + H2O (R05070, EC 4.2.1.9). Catalysed by dihydroxy-acid dehydratase: ilvD.
(10) (S)-3-Methyl-2-oxopentanoic acid <=> L-Isoleucine. L-Isoleucine + 2-Oxoglutarate <=> (S)-3-Methyl-2-oxopentanoic acid + L-Glutamate (R02199, EC 2.6.1.42). Catalysed by branched-chain amino acid aminotransferase: ilvE.

Reaction sequence 2:
(1) Oxaloacetate + Acetyl-CoA => Citrate. Citrate + CoA <=> Acetyl-CoA + H2O + Oxaloacetate (R00351, EC 2.3.3.1). Catalysed by citrate synthase: B9T62_05535.
(2) Citrate => Isocitrate. Citrate <=> cis-Aconitate + H2O (R01325, EC 4.2.1.3). Catalysed by aconitate hydratase: acnA (B9T62_35325). Then: Isocitrate <=> cis-Aconitate + H2O (R01900, EC 4.2.1.3). Catalysed by aconitate hydratase: acnA. Alternatively: Citrate <=> Isocitrate (R01324, EC 4.2.1.3). Catalysed by aconitate hydratase: acnA.
(3) Isocitrate => 2-Oxoglutarate. Isocitrate + NADP+ <=> Oxalosuccinate + NADPH + H+ (R01899, EC 1.1.1.42). Catalysed by isocitrate dehydrogenase: B9T62_05540. Then: Oxalosuccinate <=> 2-Oxoglutarate + CO2 (R00268, EC 1.1.1.42). Catalysed by isocitrate dehydrogenase: B9T62_05540. Alternatively: Isocitrate + NADP+ <=> 2-Oxoglutarate + CO2 + NADPH + H+ (R00267, EC 1.1.1.42). Catalysed by isocitrate dehydrogenase: B9T62_05540.

Reaction sequence 3:
(1) L-Glutamate => N-Acetyl-L-glutamate. Acetyl-CoA + L-Glutamate <=> CoA + N-Acetyl-L-glutamate (R00259, EC 2.3.1.1). Catalysed by amino-acid N-acetyltransferase: B9T62_24320; glutamate N-acetyltransferase / amino-acid N-acetyltransferase: B9T62_29225; N-acetylglutamate synthase: B9T62_07295; N-acetylglutamate synthase: B9T62_34295.
(2) N-Acetyl-L-glutamate => N-Acetyl-L-glutamate 5-phosphate. ATP + N-Acetyl-L-glutamate <=> ADP + N-Acetyl-L-glutamate 5-phosphate (R02649, EC 2.7.2.8). Catalysed by acetylglutamate kinase: argB (B9T62_29220).
(3) N-Acetyl-L-glutamate 5-phosphate => N-Acetyl-L-glutamate 5-semialdehyde. N-Acetyl-L-glutamate 5-semialdehyde + Orthophosphate + NADP+ <=> N-Acetyl-L-glutamate 5-phosphate + NADPH + H+ (R03443, EC 1.2.1.38). Catalysed by N-acetyl-gamma-glutamyl-phosphate reductase: B9T62_29230.
(4) N-Acetyl-L-glutamate 5-semialdehyde => N-Acetylornithine. N-Acetylornithine + 2-Oxoglutarate <=> N-Acetyl-L-glutamate 5-semialdehyde + L-Glutamate (R02283, EC 2.6.1.11). Catalysed by acetylornithine/N-succinyldiaminopimelate aminotransferase: B9T62_29215.
(5) N-Acetylornithine => L-Ornithine. N-Acetylornithine + L-Glutamate <=> L-Ornithine + N-Acetyl-L-glutamate (R02282, EC 2.3.1.35). Catalysed by glutamate N-acetyltransferase / amino-acid N-acetyltransferase: B9T62_29225.

Reaction sequence 4:
(1) 3-Methyl-2-oxobutanoic acid + Acetyl-CoA => alpha-Isopropylmalate. alpha-Isopropylmalate + CoA <=> Acetyl-CoA + 3-Methyl-2-oxobutanoic acid + H2O (R01213, EC 2.3.3.13). Catalysed by 2-isopropylmalate synthase: B9T62_01780, leuA (B9T62_07050), B9T62_07595.
(2) alpha-Isopropylmalate => (2R,3S)-3-Isopropylmalate. alpha-Isopropylmalate <=> 2-Isopropylmaleate + H2O (R03968, EC 4.2.1.33). Catalysed by 3-isopropylmalate/(R)-2-methylmalate dehydratase large subunit: leuC (B9T62_19870); 3-isopropylmalate/(R)-2-methylmalate dehydratase small subunit: leuD (B9T62_19865). Then: (2R,3S)-3-Isopropylmalate <=> 2-Isopropylmaleate + H2O (R04001, EC 4.2.1.33). Catalysed by 3-isopropylmalate/(R)-2-methylmalate dehydratase large subunit: leuC; 3-isopropylmalate/(R)-2-methylmalate dehydratase small subunit: leuD.
(3) (2R,3S)-3-Isopropylmalate => 4-Methyl-2-oxopentanoate. (2R,3S)-3-Isopropylmalate + NAD+ <=> (2S)-2-Isopropyl-3-oxosuccinate + NADH + H+ (R04426, EC 1.1.1.85). Catalysed by 3-isopropylmalate dehydrogenase: leuB (B9T62_01825). Then: 4-Methyl-2-oxopentanoate + CO2 <=> (2S)-2-Isopropyl-3-oxosuccinate (R01652). Non-enzymatic.

Reaction sequence 5 (genes listed for only part of it):
(1) Pyruvate => (R)-2-Methylmalate. Reaction R07399. No gene is listed for this step.
(2) (R)-2-Methylmalate => 2-Methylmaleate. (R)-2-Methylmalate <=> 2-Methylmaleate + H2O (R03896, EC 4.2.1.35). Catalysed by 3-isopropylmalate/(R)-2-methylmalate dehydratase large subunit: leuC; 3-isopropylmalate/(R)-2-methylmalate dehydratase small subunit: leuD.
(3) 2-Methylmaleate => D-erythro-3-Methylmalate. 2-Methylmaleate + H2O <=> D-erythro-3-Methylmalate (R03898, EC 4.2.1.35). Catalysed by 3-isopropylmalate/(R)-2-methylmalate dehydratase large subunit: leuC; 3-isopropylmalate/(R)-2-methylmalate dehydratase small subunit: leuD.
(4) D-erythro-3-Methylmalate => 2-Oxobutanoate. 2-Oxobutanoate + CO2 + NADH + H+ <=> D-erythro-3-Methylmalate + NAD+ (R00994, EC 1.1.1.85). Catalysed by 3-isopropylmalate dehydrogenase: leuB.

Further reactions:
L-Aspartate => 4-Phospho-L-aspartate. ATP + L-Aspartate <=> ADP + 4-Phospho-L-aspartate (R00480, EC 2.7.2.4). Catalysed by aspartate kinase: B9T62_16315, B9T62_21450.
4-Phospho-L-aspartate => L-Aspartate 4-semialdehyde. L-Aspartate 4-semialdehyde + Orthophosphate + NADP+ <=> 4-Phospho-L-aspartate + NADPH + H+ (R02291, EC 1.2.1.11). Catalysed by aspartate-semialdehyde dehydrogenase: asd (B9T62_10210).
2-Oxoglutarate => Succinyl-CoA. 2-Oxoglutarate + CoA + NAD+ <=> Succinyl-CoA + CO2 + NADH + H+ (R08549, EC 1.2.1.105). Catalysed by 2-oxoglutarate dehydrogenase E1 component: B9T62_33925; dihydrolipoyl dehydrogenase: lpdA (B9T62_14505), lpdA (B9T62_21090); 2-oxoglutarate dehydrogenase E2 component (dihydrolipoamide succinyltransferase): B9T62_33920.
2-Oxoadipate => Glutaryl-CoA. 2-Oxoadipate + CoA + NAD+ <=> Glutaryl-CoA + CO2 + NADH + H+ (R01933, EC 1.2.1.-). Catalysed by dihydrolipoyl dehydrogenase: lpdA; 2-oxoglutarate dehydrogenase E2 component (dihydrolipoamide succinyltransferase): B9T62_33920.
2-Oxoadipate <=> L-2-Aminoadipate. L-2-Aminoadipate + 2-Oxoglutarate <=> 2-Oxoadipate + L-Glutamate (R01939, EC 2.6.1.39). Catalysed by 2-aminoadipate transaminase: B9T62_04260, B9T62_24015, B9T62_24880.
Pyruvate => Acetyl-CoA. Pyruvate + CoA + NAD+ <=> Acetyl-CoA + CO2 + NADH + H+ (R00209, EC 1.2.1.104). Catalysed by pyruvate dehydrogenase E1 component subunit alpha: pdhA (B9T62_14520); pyruvate dehydrogenase E1 component subunit beta: B9T62_14515; dihydrolipoyl dehydrogenase: lpdA; pyruvate dehydrogenase E2 component (dihydrolipoyllysine-residue acetyltransferase): B9T62_14510.
Pyruvate => Acetyl-CoA. 2 Reduced ferredoxin + Acetyl-CoA + CO2 + 2 H+ <=> 2 Oxidized ferredoxin + Pyruvate + CoA (R01196, EC 1.2.7.1). Catalysed by pyruvate ferredoxin oxidoreductase alpha subunit: B9T62_15945; pyruvate ferredoxin oxidoreductase gamma subunit: B9T62_15950.
3-Methyl-2-oxobutanoic acid => 2-Methylpropanoyl-CoA. 3-Methyl-2-oxobutanoic acid + CoA + NAD+ <=> 2-Methylpropanoyl-CoA + CO2 + NADH + H+ (R01210, EC 1.2.1.25). Catalysed by 2-oxoisovalerate dehydrogenase E1 component subunit alpha: B9T62_21085; 2-oxoisovalerate dehydrogenase E1 component subunit beta: B9T62_21080; dihydrolipoyl dehydrogenase: lpdA; 2-oxoisovalerate dehydrogenase E2 component (dihydrolipoyl transacylase): B9T62_21075.
2-Oxobutanoate => Propanoyl-CoA. 2 Oxidized ferredoxin + 2-Oxobutanoate + CoA <=> 2 Reduced ferredoxin + Propanoyl-CoA + CO2 + 2 H+ (R01199, EC 1.2.7.1). Catalysed by pyruvate ferredoxin oxidoreductase alpha subunit: B9T62_15945; pyruvate ferredoxin oxidoreductase gamma subunit: B9T62_15950.
2-Oxobutanoate <=> (S)-2-Aminobutanoate. (S)-2-Aminobutanoate + 2-Oxoglutarate <=> 2-Oxobutanoate + L-Glutamate (R10991, EC 2.6.1.42). Catalysed by branched-chain amino acid aminotransferase: ilvE.
2-Oxobutanoate <=> (S)-2-Aminobutanoate. L-Alanine + 2-Oxobutanoate <=> Pyruvate + (S)-2-Aminobutanoate (R10992, EC 2.6.1.44). Catalysed by alanine-glyoxylate transaminase / (R)-3-amino-2-methylpropionate-pyruvate transaminase: B9T62_34795.
(S)-3-Methyl-2-oxopentanoic acid => (S)-2-Methylbutanoyl-CoA. (S)-3-Methyl-2-oxopentanoic acid + CoA + NAD+ <=> (S)-2-Methylbutanoyl-CoA + CO2 + NADH + H+ (R03171, EC 1.2.1.25). Catalysed by 2-oxoisovalerate dehydrogenase E1 component subunit alpha: B9T62_21085; 2-oxoisovalerate dehydrogenase E1 component subunit beta: B9T62_21080; dihydrolipoyl dehydrogenase: lpdA; 2-oxoisovalerate dehydrogenase E2 component (dihydrolipoyl transacylase): B9T62_21075.
alpha-Isopropylmalate => (2R,3S)-3-Isopropylmalate. (2R,3S)-3-Isopropylmalate <=> alpha-Isopropylmalate (R10170, EC 4.2.1.33). Catalysed by 3-isopropylmalate/(R)-2-methylmalate dehydratase large subunit: leuC; 3-isopropylmalate/(R)-2-methylmalate dehydratase small subunit: leuD.
(2R,3S)-3-Isopropylmalate => 4-Methyl-2-oxopentanoate. (2R,3S)-3-Isopropylmalate + NAD+ <=> 4-Methyl-2-oxopentanoate + CO2 + NADH + H+ (R10052, EC 1.1.1.85). Catalysed by 3-isopropylmalate dehydrogenase: leuB.
4-Methyl-2-oxopentanoate <=> L-Leucine. L-Leucine + 2-Oxoglutarate <=> 4-Methyl-2-oxopentanoate + L-Glutamate (R01090, EC 2.6.1.42). Catalysed by branched-chain amino acid aminotransferase: ilvE.
4-Methyl-2-oxopentanoate => 3-Methylbutanoyl-CoA. 4-Methyl-2-oxopentanoate + CoA + NAD+ <=> 3-Methylbutanoyl-CoA + CO2 + NADH + H+ (R01651, EC 1.2.1.25). Catalysed by 2-oxoisovalerate dehydrogenase E1 component subunit alpha: B9T62_21085; 2-oxoisovalerate dehydrogenase E1 component subunit beta: B9T62_21080; dihydrolipoyl dehydrogenase: lpdA; 2-oxoisovalerate dehydrogenase E2 component (dihydrolipoyl transacylase): B9T62_21075.
L-Alanine <=> Pyruvate. L-Alanine + Glyoxylate <=> Pyruvate + Glycine (R00369, EC 2.6.1.44, 2.6.1.-). Catalysed by alanine-glyoxylate transaminase / (R)-3-amino-2-methylpropionate-pyruvate transaminase: B9T62_34795; 2-aminoadipate transaminase: B9T62_04260, B9T62_24015, B9T62_24880.
2-(2'-Methylthio)ethylmalic acid <=> 3-(2'-Methylthio)ethylmalic acid (R08620, EC 4.2.1.170). Catalysed by 3-isopropylmalate/(R)-2-methylmalate dehydratase large subunit: leuC.
Links 2-Oxo-5-methylthiopentanoic acid and Homomethionine. 2-Oxo-5-methylthiopentanoic acid + L-Amino acid <=> Homomethionine + 2-Oxo acid (R08622, EC 2.6.1.-). Catalysed by branched-chain amino acid aminotransferase: ilvE.
2-(3'-Methylthio)propylmalic acid <=> 3-(3'-Methylthio)propylmalic acid (R08624, EC 4.2.1.170). Catalysed by 3-isopropylmalate/(R)-2-methylmalate dehydratase large subunit: leuC.
Links 2-Oxo-6-methylthiohexanoic acid and Dihomomethionine. 2-Oxo-6-methylthiohexanoic acid + L-Amino acid <=> Dihomomethionine + 2-Oxo acid (R08626, EC 2.6.1.-). Catalysed by branched-chain amino acid aminotransferase: ilvE.
2-(4'-Methylthio)butylmalic acid <=> 3-(4'-Methylthio)butylmalic acid (R08628, EC 4.2.1.170). Catalysed by 3-isopropylmalate/(R)-2-methylmalate dehydratase large subunit: leuC.
2-(5'-Methylthio)pentylmalic acid <=> 3-(5'-Methylthio)pentylmalic acid (R08634, EC 4.2.1.170). Catalysed by 3-isopropylmalate/(R)-2-methylmalate dehydratase large subunit: leuC.
2-(6'-Methylthio)hexylmalic acid <=> 3-(6'-Methylthio)hexylmalic acid (R08641, EC 4.2.1.170). Catalysed by 3-isopropylmalate/(R)-2-methylmalate dehydratase large subunit: leuC.
2-(7'-Methylthio)heptylmalic acid <=> 3-(7'-Methylthio)heptylmalic acid (R08645, EC 4.2.1.170). Catalysed by 3-isopropylmalate/(R)-2-methylmalate dehydratase large subunit: leuC.

This pathway is 2-Oxocarboxylic acid metabolism - Paenibacillus donghaensis.
KEGG pathway pdh01210
Class: Pathway map

2-Oxocarboxylic acids, also called 2-oxo acids and alpha-keto acids, are the most elementary set of metabolites that includes pyruvate (2-oxopropanoate), 2-oxobutanoate, oxaloacetate (2-oxosuccinate) and 2-oxoglutarate. This diagram illustrates the architecture of chain extension and modification reaction modules for 2-oxocarboxylic acids. The chain extension module RM001 is a tricarboxylic pathway where acetyl-CoA derived carbon is used to extend the chain length by one. The chain modification modules RM002 (including RM032) and RM033, together with a reductive amination step (RC00006 or RC00036), generate basic and branched-chain amino acids, respectively. The modification module RM030 is used in the biosynthesis of glucosinolates, a class of plant secondary metabolites, for conversion to oxime followed by addition of thio-glucose moiety. Furthermore, the chain extension from 2-oxoadipate to 2-oxosuberate is followed by coenzyme B biosynthesis in methonogenic archaea.

Modules complete in this genome:
Valine/isoleucine biosynthesis, pyruvate => valine / 2-oxobutanoate => isoleucine (M00019)
Ornithine biosynthesis, glutamate => ornithine (M00028)
Citrate cycle, first carbon oxidation, oxaloacetate => 2-oxoglutarate (M00010)
Citrate cycle, second carbon oxidation, 2-oxoglutarate => oxaloacetate (M00011)
Leucine biosynthesis, 2-oxoisovalerate => 2-oxoisocaproate (M00432)
Pyruvate oxidation, pyruvate => acetyl-CoA (M00307)

Related pathways:
Citrate cycle (TCA cycle); Arginine biosynthesis; Alanine, aspartate and glutamate metabolism; Glycine, serine and threonine metabolism; Cysteine and methionine metabolism; Valine, leucine and isoleucine biosynthesis; Lysine biosynthesis; Lysine degradation; Pyruvate metabolism; Propanoate metabolism; Methane metabolism
